A KEGG organism pathway
Organism: Mus caroli (Ryukyu mouse) (Eukaryotes > Animals > Mammals > Rodents) (part 10 of 15)
The steps and any description are KEGG's general ones. This genome's genes are matched to them by orthology.

Further reactions:
dUDP <=> dUMP. ATP + dUMP <=> ADP + dUDP (R02098, EC 2.7.4.9). Catalysed by dTMP kinase: Dtymk.
dUMP <=> dCMP. dCMP + H2O <=> dUMP + Ammonia (R01663, EC 3.5.4.12). Catalysed by dCMP deaminase: Dctd (110300578).
L-Lysine + Biotin <=> Biocytin. Biocytin + H2O <=> Biotin + L-Lysine (R01077, EC 3.5.1.12). Catalysed by biotinidase: Btd (110309042).
D-Proline <=> 1-Pyrroline-2-carboxylate. D-Proline + Oxygen <=> 1-Pyrroline-2-carboxylate + Hydrogen peroxide (R02894, EC 1.4.3.3). Catalysed by D-amino-acid oxidase: Dao.
Cadaverine <=> 5-Aminopentanal. Cadaverine + H2O + Oxygen <=> 5-Aminopentanal + Ammonia + Hydrogen peroxide (R06740, EC 1.4.3.21). Catalysed by primary-amine oxidase: Aoc3 (110305611), Aoc2 (110305720).
(S)-2,3,4,5-Tetrahydropyridine-2-carboxylate <=> L-Pipecolate. L-Pipecolate + Oxygen <=> (S)-2,3,4,5-Tetrahydropyridine-2-carboxylate + Hydrogen peroxide (R02204, EC 1.5.3.7). Catalysed by sarcosine oxidase / L-pipecolate oxidase: Pipox.
L-Serine <=> D-Serine (R00589, EC 5.1.1.18). Catalysed by serine racemase: Srr (110304703).
L-Serine <=> Dehydroalanine. L-Serine <=> Dehydroalanine + H2O (R00590, EC 4.3.1.17). Catalysed by L-serine/L-threonine ammonia-lyase: Sdsl, Sds.
L-Serine <=> L-Cysteine. L-Serine + Hydrogen sulfide <=> L-Cysteine + H2O (R00891, EC 4.2.1.22). Catalysed by cystathionine beta-synthase: Cbs.
L-Serine <=> 5,10-Methylenetetrahydromethanopterin. L-Serine + 5,6,7,8-Tetrahydromethanopterin <=> 5,10-Methylenetetrahydromethanopterin + Glycine + H2O (R09099, EC 2.1.2.1). Catalysed by glycine hydroxymethyltransferase: Shmt2, Shmt1.
Chitin <=> N-Acetyl-D-glucosamine. Chitin + H2O <=> N-Acetyl-D-glucosamine + Chitin (R01206, EC 3.2.1.14). Catalysed by chitinase: 110287681, 110287779, 110288767, 110290865, 110291528, 110291901, Chit1 (110299682).
N-Acetyl-D-glucosamine <=> N-Acetyl-D-mannosamine (R01207, EC 5.1.3.8). Catalysed by N-acylglucosamine 2-epimerase: Renbp (110286726).
Chitin <=> Chitobiose. Chitin + H2O <=> Chitobiose + Chitin (R02334, EC 3.2.1.14). Catalysed by chitinase: 110287681, 110287779, 110288767, 110290865, 110291528, 110291901, Chit1.
Chitobiose <=> N-Acetyl-D-glucosamine. Chitobiose + H2O <=> 2 N-Acetyl-D-glucosamine (R00022, EC 3.2.1.52). Catalysed by hexosaminidase: Hexa, Hexb.
Uroporphyrinogen I <=> Coproporphyrinogen I. Uroporphyrinogen I <=> Coproporphyrinogen I + 4 CO2 (R04972, EC 4.1.1.37). Catalysed by uroporphyrinogen decarboxylase: Urod.
Heme <=> Biliverdin. Heme + 3 [Reduced NADPH---hemoprotein reductase] + 3 Oxygen <=> Biliverdin + CO + Fe2+ + 3 [Oxidized NADPH---hemoprotein reductase] + 3 H2O (R00311, EC 1.14.14.18). Catalysed by heme oxygenase 1: Hmox1 (110300233); heme oxygenase 2: Hmox2 (110311757).
Heme <=> Cytochrome c. Cytochrome c <=> Apocytochrome c + Heme (R02480, EC 4.4.1.17). Catalysed by cytochrome c heme-lyase: Hccs (110286786).
Heme <=> Heme O. Heme + H2O + trans,trans-Farnesyl diphosphate <=> Heme O + Diphosphate (R07411, EC 2.5.1.141). Catalysed by heme o synthase: Cox10 (110305849).
Heme O <=> Heme A. Heme O + H2O + 2 Acceptor <=> Heme A + 2 Reduced acceptor (R07412, EC 1.17.99.9). Catalysed by heme a synthase: Cox15 (110285442).
L-Proline <=> Hydroxyproline. L-Proline + 2-Oxoglutarate + Oxygen <=> Hydroxyproline + Succinate + CO2 (R01252, EC 1.14.11.2). Catalysed by prolyl 4-hydroxylase: P4ha3 (110298613), P4ha1 (110302908), P4ha2 (110304813).
Hydroxyproline <=> L-1-Pyrroline-3-hydroxy-5-carboxylate. Hydroxyproline + NAD+ <=> L-1-Pyrroline-3-hydroxy-5-carboxylate + NADH + H+ (R03291, EC 1.5.1.2). Catalysed by pyrroline-5-carboxylate reductase: Pycr2, Pycr1, Pycr3.
Hydroxyproline <=> L-1-Pyrroline-3-hydroxy-5-carboxylate. Hydroxyproline + NADP+ <=> L-1-Pyrroline-3-hydroxy-5-carboxylate + NADPH + H+ (R03293, EC 1.5.1.2). Catalysed by pyrroline-5-carboxylate reductase: Pycr2, Pycr1, Pycr3.
Hydroxyproline <=> L-1-Pyrroline-3-hydroxy-5-carboxylate. Hydroxyproline + Quinone <=> L-1-Pyrroline-3-hydroxy-5-carboxylate + Hydroquinone (R03295, EC 1.5.5.3). Catalysed by hydroxyproline dehydrogenase: Prodh2 (110297695).
alpha-D-Ribose 1-phosphate <=> D-Ribose 5-phosphate (R01057, EC 5.4.2.2, 5.4.2.7). Catalysed by phosphoglucomutase: Pgm1; phosphoglucomutase / phosphopentomutase: Pgm2.
UMP <=> UTP. UTP + H2O <=> UMP + Diphosphate (R00662, EC 3.6.1.9). Catalysed by ectonucleotide pyrophosphatase/phosphodiesterase family member 1/3: Enpp3, Enpp1.
UMP <=> Uridine. UMP + H2O <=> Uridine + Orthophosphate (R00963, EC 3.1.3.5). Catalysed by 5'-nucleotidase: Nt5c2, Nt5c1a, Nt5m, Nt5c, Nt5c1b, Nt5e.
UMP <=> Uridine. UTP + Uridine <=> UDP + UMP (R00967). Catalysed by uridine kinase: Uckl1, Uck2, Uck1.
UMP <=> Uridine. GTP + Uridine <=> GDP + UMP (R00968, EC 2.7.1.48). Catalysed by uridine kinase: Uckl1, Uck2, Uck1.
UMP <=> Uridine. ITP + Uridine <=> IDP + UMP (R00970). Catalysed by uridine kinase: Uckl1, Uck2, Uck1.
UMP <=> Uridine. dGTP + Uridine <=> dGDP + UMP (R01880). Catalysed by uridine kinase: Uckl1, Uck2, Uck1.
UMP <=> Uridine. dTTP + Uridine <=> dTDP + UMP (R02097). Catalysed by uridine kinase: Uckl1, Uck2, Uck1.
UMP <=> Uridine. dCTP + Uridine <=> dCDP + UMP (R02327). Catalysed by uridine kinase: Uckl1, Uck2, Uck1.
UMP <=> Uridine. dUTP + Uridine <=> dUDP + UMP (R02332). Catalysed by uridine kinase: Uckl1, Uck2, Uck1.
Riboflavin <=> FMN. FMN + H2O <=> Riboflavin + Orthophosphate (R00548, EC 3.1.3.2). Catalysed by tartrate-resistant acid phosphatase type 5: Acp5 (110301645); low molecular weight phosphotyrosine protein phosphatase: 110303863, Acp1; lysosomal acid phosphatase: Acp2 (110290095).
FAD <=> FMN. FAD + H2O <=> AMP + FMN (R00160, EC 3.6.1.9). Catalysed by ectonucleotide pyrophosphatase/phosphodiesterase family member 1/3: Enpp3, Enpp1.
Thiamin diphosphate <=> Thiamin monophosphate. Thiamin diphosphate + H2O <=> Thiamin monophosphate + Orthophosphate (R00615, EC 3.6.1.15). Catalysed by nucleoside-triphosphatase: Ntpcr.
Thiamin diphosphate <=> Thiamin triphosphate. Thiamin triphosphate + H2O <=> Thiamin diphosphate + Orthophosphate (R00618, EC 3.6.1.28). Catalysed by thiamine-triphosphatase: Thtpa (110309218).
Thiamin diphosphate <=> Thiamin triphosphate. Thiamin diphosphate + ADP <=> Thiamin triphosphate + AMP (R11319, EC 2.7.4.3). Catalysed by adenylate kinase: Ak8, Ak1, Ak5, Ak2, Ak4, Ak7, 110312445.
1-Phosphatidyl-D-myo-inositol <=> Inositol 1-phosphate. 1-Phosphatidyl-D-myo-inositol + H2O <=> Inositol 1-phosphate + 1,2-Diacyl-sn-glycerol (R03332, EC 3.1.4.11). Catalysed by phosphatidylinositol phospholipase C, gamma-1: Plcg1; phosphatidylinositol phospholipase C, delta: Plcd4, Plcd1, Plcd3; phosphatidylinositol phospholipase C, beta: Plcb3, Plcb2, Plcb4, Plcb1; phosphatidylinositol phospholipase C, gamma-2: Plcg2; phosphatidylinositol phospholipase C, epsilon: Plce1; phosphatidylinositol phospholipase C, zeta: Plcz1; phosphatidylinositol phospholipase C, eta: Plch1, Plch2.
Inositol 1-phosphate <=> myo-Inositol. Inositol 1-phosphate + H2O <=> myo-Inositol + Orthophosphate (R01185, EC 3.1.3.25). Catalysed by myo-inositol-1(or 4)-monophosphatase: Impa2, Impa1.
myo-Inositol + CDP-diacylglycerol <=> 1-Phosphatidyl-D-myo-inositol. CDP-diacylglycerol + myo-Inositol <=> CMP + 1-Phosphatidyl-D-myo-inositol (R01802, EC 2.7.8.11). Catalysed by CDP-diacylglycerol--inositol 3-phosphatidyltransferase: Cdipt (110298650).
1-Phosphatidyl-D-myo-inositol <=> 1-Phosphatidyl-1D-myo-inositol 3-phosphate. ATP + 1-Phosphatidyl-D-myo-inositol <=> ADP + 1-Phosphatidyl-1D-myo-inositol 3-phosphate (R03362, EC 2.7.1.137, 2.7.1.154). Catalysed by phosphatidylinositol 3-kinase: Pik3c3 (110284734); phosphatidylinositol-4-phosphate 3-kinase: Pik3c2b (110296060), Pik3c2g (110296221), Pik3c2a (110298049).
1-Phosphatidyl-D-myo-inositol <=> 1-Phosphatidyl-1D-myo-inositol 3-phosphate. 1-Phosphatidyl-1D-myo-inositol 3-phosphate + H2O <=> 1-Phosphatidyl-D-myo-inositol + Orthophosphate (R03363, EC 3.1.3.64, 3.1.3.67). Catalysed by myotubularin: Mtm1 (110286508); phosphatidylinositol-3,4,5-trisphosphate 3-phosphatase and dual-specificity protein phosphatase PTEN: Pten (110285202).
1-Phosphatidyl-D-myo-inositol <=> 1-Phosphatidyl-1D-myo-inositol 4-phosphate. 1-Phosphatidyl-1D-myo-inositol 4-phosphate + H2O <=> 1-Phosphatidyl-D-myo-inositol + Orthophosphate (R11680, EC 3.1.3.-). Catalysed by phosphatidylinositol 4-phosphatase: Sacm1l (110302457); phosphatidylinositol 4-phosphatase: Inpp5f (110297883).
1-Phosphatidyl-1D-myo-inositol 4-phosphate <=> 1-Phosphatidyl-D-myo-inositol 4,5-bisphosphate. 1-Phosphatidyl-D-myo-inositol 4,5-bisphosphate + H2O <=> 1-Phosphatidyl-1D-myo-inositol 4-phosphate + Orthophosphate (R04404, EC 3.1.3.36). Catalysed by inositol polyphosphate 5-phosphatase INPP5B/F: Ocrl (110286794), Inpp5b (110292118); inositol polyphosphate 5-phosphatase INPP5E: Inpp5e (110309573); synaptojanin: Synj1 (110311455), Synj2 (110312552).
1-Phosphatidyl-1D-myo-inositol 4-phosphate <=> 1-Phosphatidyl-1D-myo-inositol 3,4-bisphosphate. ATP + 1-Phosphatidyl-1D-myo-inositol 4-phosphate <=> ADP + 1-Phosphatidyl-1D-myo-inositol 3,4-bisphosphate (R05795, EC 2.7.1.154). Catalysed by phosphatidylinositol-4-phosphate 3-kinase: Pik3c2b, Pik3c2g, Pik3c2a.
1-Phosphatidyl-1D-myo-inositol 3,4-bisphosphate <=> 1-Phosphatidyl-1D-myo-inositol 3-phosphate. 1-Phosphatidyl-1D-myo-inositol 3,4-bisphosphate + H2O <=> 1-Phosphatidyl-1D-myo-inositol 3-phosphate + Orthophosphate (R07299, EC 3.1.3.66). Catalysed by inositol polyphosphate-4-phosphatase: Inpp4b, Inpp4a.
(GlcN)1 (Ino-P)1 <=> 6-(alpha-D-glucosaminyl)-1D-myo-inositol. G00144 + H2O <=> 6-(alpha-D-glucosaminyl)-1D-myo-inositol + Phosphatidate (R06623, EC 3.1.4.50). Catalysed by glycosylphosphatidylinositol phospholipase D: Gpld1 (110307663).
(GlcN)1 (Ino(acyl)-P)1 (Man)3 (EtN)1 (P)1 <=> (GlcN)1 (Ino(acyl)-P)1 (Man)4 (EtN)1 (P)1. Dolichyl phosphate D-mannose + G00149 <=> Dolichyl phosphate + G00140 (R07129, EC 2.4.1.-). Catalysed by GPI mannosyltransferase 4: Pigz (110312096).
(GlcN)1 (Ino(acyl)-P)1 (Man)4 (EtN)1 (P)1 <=> (GlcN)1 (Ino(acyl)-P)1 (Man)4 (EtN)2 (P)2. Phosphatidylethanolamine + G00140 <=> 1,2-Diacyl-sn-glycerol + G00141 (R05923, EC 2.7.-.-). Catalysed by GPI ethanolamine phosphate transferase 2/3 subunit F: Pigf; GPI ethanolamine phosphate transferase 3 subunit O: Pigo.
(GlcN)1 (Ino(acyl)-P)1 (Man)4 (EtN)2 (P)2 <=> (GlcN)1 (Ino(acyl)-P)1 (Man)4 (EtN)3 (P)3. Phosphatidylethanolamine + G00141 <=> 1,2-Diacyl-sn-glycerol + G00151 (R05924, EC 2.7.-.-). Catalysed by GPI ethanolamine phosphate transferase 2/3 subunit F: Pigf; ethanolamine phosphate transferase 2 subunit G: Pigg.
Menaquinone <=> Menaquinol. Menaquinone + H+ + NADH <=> Menaquinol + NAD+ (R02964, EC 1.6.5.2). Catalysed by NAD(P)H dehydrogenase (quinone): Nqo1 (110300906).
2-Polyprenyl-6-methoxyphenol <=> 2-Polyprenyl-6-methoxy-1,4-benzoquinone. 2-Polyprenyl-6-methoxyphenol + Oxygen <=> 2-Polyprenyl-6-methoxy-1,4-benzoquinone + H2O (R08773, EC 1.14.13.-). Catalysed by 4-hydroxy-3-polyprenylbenzoate 5-hydroxylase / 2-methoxy-6-polyprenylphenol 4-hydroxylase: Coq6.
2-Polyprenyl-6-methoxy-1,4-benzoquinone <=> 2-Polyprenyl-3-methyl-6-methoxy-1,4-benzoquinone. 2-Polyprenyl-6-methoxy-1,4-benzoquinone + S-Adenosyl-L-methionine <=> 2-Polyprenyl-3-methyl-6-methoxy-1,4-benzoquinone + S-Adenosyl-L-homocysteine (R08774). Catalysed by 2-methoxy-6-polyprenyl-1,4-benzoquinol methylase: Coq5.
2-Polyprenyl-3-methyl-6-methoxy-1,4-benzoquinone <=> 2-Polyprenyl-3-methyl-5-hydroxy-6-methoxy-1,4-benzoquinone. 2-Polyprenyl-3-methyl-6-methoxy-1,4-benzoquinone + Reduced acceptor + Oxygen <=> 2-Polyprenyl-3-methyl-5-hydroxy-6-methoxy-1,4-benzoquinone + Acceptor + H2O (R08775, EC 1.14.13.-). Catalysed by 3-demethoxyubiquinol 3-hydroxylase: Coq7.
L-Homocysteine <=> L-Methionine. S-Methyl-L-methionine + L-Homocysteine <=> 2 L-Methionine (R11063, EC 2.1.1.10). Catalysed by homocysteine S-methyltransferase: Bhmt2 (110307603).
UDP-glucose <=> D-Glucose 1-phosphate. UDP-glucose + H2O <=> UMP + D-Glucose 1-phosphate (R00287, EC 3.6.1.9). Catalysed by ectonucleotide pyrophosphatase/phosphodiesterase family member 1/3: Enpp3, Enpp1.
Sucrose <=> D-Glucose + D-Fructose. Sucrose + H2O <=> D-Fructose + D-Glucose (R00801, EC 3.2.1.10, 3.2.1.20, 3.2.1.48). Catalysed by sucrase-isomaltase: Si; maltase-glucoamylase: Mgam, Mgam2; lysosomal alpha-glucosidase: Gaa (110305854); neutral alpha-glucosidase C: Ganc (110309693).
D-Glucose 1-phosphate <=> alpha-D-Glucose 1,6-bisphosphate. 3-Phospho-D-glyceroyl phosphate + D-Glucose 1-phosphate <=> 3-Phospho-D-glycerate + alpha-D-Glucose 1,6-bisphosphate (R01660, EC 2.7.1.106). Catalysed by glucose-1,6-bisphosphate synthase: Pgm2l1 (110298597).
alpha,alpha-Trehalose <=> D-Glucose. alpha,alpha-Trehalose + H2O <=> 2 D-Glucose (R00010, EC 3.2.1.28). Catalysed by alpha,alpha-trehalase: Treh (110302183).
UDP-glucuronate <=> D-Glucuronate. UDP-glucuronate + H2O <=> UDP + D-Glucuronate (R08615, EC 2.4.1.17). Catalysed by glucuronosyltransferase: 110283898, 110288078, 110288413, 110288611, 110288988, 110288989, 110288990, 110288991, 110293925, 110293926, 110294338, 110295246, 110295248, 110295249, 110308636.
D-Glucuronolactone <=> D-Glucarate. D-Glucuronolactone + NAD+ + 2 H2O <=> D-Glucarate + NADH + H+ (R02957, EC 1.2.1.3). Catalysed by aldehyde dehydrogenase (NAD+): Aldh1b1, Aldh2, Aldh16a1, Aldh3a2; aldehyde dehydrogenase family 9 member A1: Aldh9a1; aldehyde dehydrogenase family 7 member A1: Aldh7a1.
L-Arabitol <=> L-Arabinose. L-Arabitol + NAD+ <=> L-Arabinose + NADH + H+ (R01758, EC 1.1.1.21). Catalysed by aldehyde reductase: Akr1b10 (110295915), 110295916, Akr1b1 (110296013).
L-Arabitol <=> L-Arabinose. L-Arabitol + NADP+ <=> L-Arabinose + NADPH + H+ (R01759, EC 1.1.1.21). Catalysed by aldehyde reductase: Akr1b10, 110295916, Akr1b1.
(GlcNAc)3 (Man)3 (Asn)1 <=> (GlcNAc)3 (LFuc)1 (Man)3 (Asn)1. GDP-L-fucose + G00014 <=> GDP + G10770 (R09319, EC 2.4.1.68). Catalysed by glycoprotein 6-alpha-L-fucosyltransferase: Fut8.
(Gal)1 (GlcNAc)3 (LFuc)1 (Man)3 (Asn)1 <=> (Gal)1 (GlcNAc)2 (LFuc)1 (Man)3 (Asn)1. G13057 + H2O <=> N-Acetyl-D-glucosamine + G13058 (R09323, EC 3.2.1.52). Catalysed by hexosaminidase: Hexd (110304825).
Indole-3-acetaldehyde <=> Indole-3-acetate. Indole-3-acetaldehyde + NAD+ + H2O <=> Indole-3-acetate + NADH + H+ (R02678, EC 1.2.1.3). Catalysed by aldehyde dehydrogenase (NAD+): Aldh1b1, Aldh2, Aldh16a1, Aldh3a2; aldehyde dehydrogenase family 9 member A1: Aldh9a1; aldehyde dehydrogenase family 7 member A1: Aldh7a1.
L-Tryptophan <=> Indolepyruvate. L-Tryptophan + H2O + Oxygen <=> Indolepyruvate + Ammonia + Hydrogen peroxide (R00677, EC 1.4.3.2). Catalysed by L-amino-acid oxidase: 110293665, Il4i1, 110304492.
3,4-Dihydroxyphenylacetaldehyde <=> 3,4-Dihydroxyphenylacetate. 3,4-Dihydroxyphenylacetaldehyde + NAD+ + H2O <=> 3,4-Dihydroxyphenylacetate + NADH + H+ (R03300, EC 1.2.1.5). Catalysed by aldehyde dehydrogenase (NAD(P)+): Aldh3b1, Aldh3b2, Aldh3a1.
3,4-Dihydroxyphenylacetaldehyde <=> 3,4-Dihydroxyphenylacetate. 3,4-Dihydroxyphenylacetaldehyde + NADP+ + H2O <=> 3,4-Dihydroxyphenylacetate + NADPH + H+ (R03302, EC 1.2.1.5). Catalysed by aldehyde dehydrogenase (NAD(P)+): Aldh3b1, Aldh3b2, Aldh3a1.
L-Formylkynurenine <=> Formylanthranilate. L-Formylkynurenine + H2O <=> Formylanthranilate + L-Alanine (R03936, EC 3.7.1.3). Catalysed by kynureninase: Kynu.
Formylanthranilate <=> Anthranilate. Formylanthranilate + H2O <=> Formate + Anthranilate (R00988, EC 3.5.1.9). Catalysed by arylformamidase: Afmid.
Anthranilate <=> L-Kynurenine. L-Kynurenine + H2O <=> Anthranilate + L-Alanine (R00987, EC 3.7.1.3). Catalysed by kynureninase: Kynu.
L-Kynurenine <=> 4-(2-Aminophenyl)-2,4-dioxobutanoate. L-Kynurenine + 2-Oxoglutarate <=> 4-(2-Aminophenyl)-2,4-dioxobutanoate + L-Glutamate (R01956, EC 2.6.1.7). Catalysed by kynurenine---oxoglutarate transaminase / cysteine-S-conjugate beta-lyase / glutamine---phenylpyruvate transaminase: Kyat1, Kyat3; kynurenine/2-aminoadipate aminotransferase: Aadat.
3-Hydroxyanthranilate <=> Cinnavalininate. 2 3-Hydroxyanthranilate + 4 Oxygen <=> Cinnavalininate + 2 Superoxide + 2 Hydrogen peroxide + 2 H+ (R02670, EC 1.11.1.6). Catalysed by catalase: Cat.
Nicotinate D-ribonucleotide <=> Nicotinate. Nicotinate D-ribonucleotide + Diphosphate + ADP + Orthophosphate <=> Nicotinate + 5-Phospho-alpha-D-ribose 1-diphosphate + ATP + H2O + H+ (R01724, EC 6.3.4.21). Catalysed by nicotinate phosphoribosyltransferase: Naprt (110310392).
Nicotinamide <=> 1-Methylnicotinamide. S-Adenosyl-L-methionine + Nicotinamide + H+ <=> S-Adenosyl-L-homocysteine + 1-Methylnicotinamide (R01269, EC 2.1.1.1). Catalysed by nicotinamide N-methyltransferase: Nnmt (110302139).
1-Methylnicotinamide <=> N1-Methyl-4-pyridone-5-carboxamide. 1-Methylnicotinamide + Oxygen + H2O <=> N1-Methyl-4-pyridone-5-carboxamide + Hydrogen peroxide + H+ (R04085, EC 1.2.3.1). Catalysed by aldehyde oxidase: 110290283, Aox1, 110291452, 110301976.
1-Methylnicotinamide <=> N1-Methyl-2-pyridone-5-carboxamide. 1-Methylnicotinamide + Oxygen + H2O <=> N1-Methyl-2-pyridone-5-carboxamide + Hydrogen peroxide + H+ (R08408, EC 1.2.3.1). Catalysed by aldehyde oxidase: 110290283, Aox1, 110291452, 110301976.
Nicotinate D-ribonucleotide <=> Deamino-NAD+. Deamino-NAD+ + H2O <=> AMP + Nicotinate D-ribonucleotide (R03004, EC 3.6.1.22, 3.6.1.9). Catalysed by ectonucleotide pyrophosphatase/phosphodiesterase family member 1/3: Enpp3, Enpp1; NAD+ diphosphatase: Nudt12 (110284236), Nudt13 (110309292).
Nicotinate D-ribonucleotide <=> Nicotinate D-ribonucleoside. Nicotinate D-ribonucleotide + H2O <=> Nicotinate D-ribonucleoside + Orthophosphate (R03346, EC 3.1.3.5). Catalysed by 5'-nucleotidase: Nt5c2, Nt5c1a, Nt5m, Nt5c, Nt5c1b, Nt5e.
Nicotinate D-ribonucleoside <=> Nicotinate. Nicotinate D-ribonucleoside + Orthophosphate <=> Nicotinate + alpha-D-Ribose 1-phosphate + H+ (R02295, EC 2.4.2.1). Catalysed by purine-nucleoside phosphorylase: Pnp.
Nicotinate D-ribonucleotide <=> Nicotinate D-ribonucleoside. Nicotinate D-ribonucleotide + ADP <=> Nicotinate D-ribonucleoside + ATP (R03347, EC 2.7.1.173). Catalysed by nicotinamide/nicotinate riboside kinase: Nmrk1 (110285920), Nmrk2 (110302818).
NAD+ <=> Nicotinamide. NAD+ + H2O <=> Nicotinamide + ADP-ribose (R00102, EC 3.2.2.5, 3.2.2.6). Catalysed by ADP-ribosyl cyclase 1: Cd38 (110294426); ADP-ribosyl cyclase 2: Bst1 (110294333); ADP-ribosyltransferase 2 / NAD+ glycohydrolase: 110298813; NAD(+) hydrolase SARM1: Sarm1 (110305243).
NAD+ <=> NADP+. ATP + NAD+ <=> ADP + NADP+ (R00104, EC 2.7.1.23). Catalysed by NAD+ kinase: Nadk (110292395), Nadk2 (110310571).
NAD+ <=> Nicotinamide. NAD+ + Histone N6-acetyl-L-lysine + H2O <=> Nicotinamide + Histone-L-lysine + O-Acetyl-ADP-ribose + H+ (R10633, EC 2.3.1.286). Catalysed by NAD-dependent protein deacetylase sirtuin 1: Sirt1 (110303892); NAD-dependent protein deacetylase sirtuin 2: Sirt2 (110297295); NAD-dependent protein deacetylase sirtuin 3: Sirt3 (110297529); NAD-dependent protein deacetylase/lipoamidase sirtuin 4: Sirt4 (110294568); NAD-dependent protein deacetylase sirtuin 5: Sirt5 (110308397); NAD-dependent protein deacetylase sirtuin 6: Sirt6 (110303259); NAD-dependent protein deacetylase sirtuin 7: Sirt7 (110305783).
NAD+ <=> Nicotinamide. NAD+ + Protein N6-acetyl-L-lysine + H2O <=> Nicotinamide + Protein lysine + O-Acetyl-ADP-ribose + H+ (R10634, EC 2.3.1.286). Catalysed by NAD-dependent protein deacetylase sirtuin 1: Sirt1; NAD-dependent protein deacetylase sirtuin 2: Sirt2; NAD-dependent protein deacetylase sirtuin 3: Sirt3; NAD-dependent protein deacetylase/lipoamidase sirtuin 4: Sirt4; NAD-dependent protein deacetylase sirtuin 5: Sirt5; NAD-dependent protein deacetylase sirtuin 6: Sirt6; NAD-dependent protein deacetylase sirtuin 7: Sirt7.
NAD+ <=> NADP+. NADPH + NAD+ + H+ <=> NADP+ + NADH + H+ (R13176, EC 7.1.1.1). Catalysed by proton-translocating NAD(P)+ transhydrogenase: Nnt (110308691).
dGDP <=> dGTP. dGTP + Pyruvate <=> dGDP + Phosphoenolpyruvate (R01858, EC 2.7.1.40). Catalysed by pyruvate kinase: Pkm; pyruvate kinase isozymes R/L: Pklr.
dGDP <=> dGMP. ATP + dGMP <=> ADP + dGDP (R02090, EC 2.7.4.8). Catalysed by guanylate kinase: 110287923, Guk1.
dCDP <=> dCMP. ATP + dCMP <=> ADP + dCDP (R01665, EC 2.7.4.14). Catalysed by UMP-CMP kinase: Cmpk1; UMP-CMP kinase 2, mitochondrial: Cmpk2.
dCDP <=> dCMP. dCDP + H2O <=> dCMP + Orthophosphate (R01667, EC 3.6.1.12). Catalysed by dCTP diphosphatase: Dctpp1.
Links Enzyme N6-(lipoyl)lysine + 4-Methyl-2-oxopentanoate and [Dihydrolipoyllysine-residue (2-methylpropanoyl)transferase] S-(3-methylbutanoyl)dihydrolipoyllysine. 4-Methyl-2-oxopentanoate + Enzyme N6-(lipoyl)lysine <=> [Dihydrolipoyllysine-residue (2-methylpropanoyl)transferase] S-(3-methylbutanoyl)dihydrolipoyllysine + CO2 (R01702, EC 1.2.4.4). Catalysed by 2-oxoisovalerate dehydrogenase E1 component subunit alpha: Bckdha; 2-oxoisovalerate dehydrogenase E1 component subunit beta: Bckdhb.
L-Arginine <=> N(omega)-Hydroxyarginine. L-Arginine + Oxygen + NADPH + H+ <=> N(omega)-Hydroxyarginine + NADP+ + H2O (R00558, EC 1.14.13.39). Catalysed by nitric-oxide synthase, brain: Nos1 (110294416); nitric-oxide synthase, inducible: Nos2 (110304621); nitric-oxide synthase, endothelial: Nos3 (110293897).
N(omega)-Hydroxyarginine <=> Nitric oxide. NADPH + 2 N(omega)-Hydroxyarginine + 2 Oxygen + H+ <=> NADP+ + 2 Nitric oxide + 2 L-Citrulline + 2 H2O (R00111, EC 1.14.13.39). Catalysed by nitric-oxide synthase, brain: Nos1; nitric-oxide synthase, inducible: Nos2; nitric-oxide synthase, endothelial: Nos3.
4-Guanidinobutanoate <=> 4-Aminobutanoate. L-Arginine + 4-Aminobutanoate <=> L-Ornithine + 4-Guanidinobutanoate (R01989, EC 2.1.4.1). Catalysed by glycine amidinotransferase: Gatm.
4-Aminobutanoate <=> Homocarnosine. ATP + L-Histidine + 4-Aminobutanoate <=> ADP + Orthophosphate + Homocarnosine (R01991, EC 6.3.2.11). Catalysed by carnosine synthase: Carns1.
4-Aminobutanoate <=> Homocarnosine. Homocarnosine + H2O <=> 4-Aminobutanoate + L-Histidine (R01992, EC 3.4.13.18, 3.4.13.20). Catalysed by beta-Ala-His dipeptidase: Cndp1; cytosolic nonspecific dipeptidase: Cndp2.
4-Guanidinobutanoate <=> 4-Aminobutanoate. 4-Guanidinobutanoate + H2O <=> 4-Aminobutanoate + Urea (R01990, EC 3.5.3.7). Catalysed by taurocyamine/4-guanidinobutanoate/3-guanidinopropanoate hydrolase: Agmat (110293439).
D-Arginine <=> 5-Guanidino-2-oxopentanoate. D-Arginine + H2O + Oxygen <=> 5-Guanidino-2-oxopentanoate + Ammonia + Hydrogen peroxide (R02923, EC 1.4.3.3). Catalysed by D-amino-acid oxidase: Dao.
L-Citrulline <=> L-Arginine. 2 L-Arginine + 4 Oxygen + 3 NADPH + 3 H+ <=> 2 Nitric oxide + 2 L-Citrulline + 3 NADP+ + 4 H2O (R00557, EC 1.14.13.39). Catalysed by nitric-oxide synthase, brain: Nos1; nitric-oxide synthase, inducible: Nos2; nitric-oxide synthase, endothelial: Nos3.
Pyridoxal phosphate <=> Pyridoxamine phosphate. Pyridoxamine phosphate + H2O + Oxygen <=> Pyridoxal phosphate + Ammonia + Hydrogen peroxide (R00277, EC 1.4.3.5). Catalysed by pyridoxamine 5'-phosphate oxidase: Pnpo.
Pyridoxamine phosphate <=> Pyridoxamine. ATP + Pyridoxamine <=> ADP + Pyridoxamine phosphate (R02493, EC 2.7.1.35). Catalysed by pyridoxine kinase: Pdxk.
Pyridoxamine phosphate <=> Pyridoxamine. Pyridoxamine + Orthophosphate <=> Pyridoxamine phosphate + H2O (R02494, EC 3.1.3.74). Catalysed by pyridoxal phosphatase: Pdxp; pyridoxal phosphate phosphatase PHOSPHO2: Phospho2.
D-Gluconic acid <=> D-Glucono-1,5-lactone. D-Glucono-1,5-lactone + H2O <=> D-Gluconic acid (R01519, EC 3.1.1.17). Catalysed by gluconolactonase: Rgn.
D-Gluconic acid <=> 6-Phospho-D-gluconate. ATP + D-Gluconic acid <=> ADP + 6-Phospho-D-gluconate (R01737, EC 2.7.1.12). Catalysed by gluconokinase: Idnk (110308189).
Tryptamine <=> Indole-3-acetaldehyde. Tryptamine + H2O + Oxygen <=> Indole-3-acetaldehyde + Ammonia + Hydrogen peroxide (R02173, EC 1.4.3.22, 1.4.3.4). Catalysed by monoamine oxidase: Maoa, Maob; diamine oxidase: 110296626, 110296761, 110296945, 110297026.
Tryptamine <=> N-Methyltryptamine. S-Adenosyl-L-methionine + Tryptamine <=> S-Adenosyl-L-homocysteine + N-Methyltryptamine (R02174, EC 2.1.1.49). Catalysed by methyltransferase: Inmt (110296762).
Pregnenolone <=> 3beta-Hydroxypregn-5-en-20-one sulfate. Pregnenolone + Sulfate <=> 3beta-Hydroxypregn-5-en-20-one sulfate + H2O (R08942, EC 3.1.6.2). Catalysed by steryl-sulfatase: 110288170.
Pregnenolone <=> 3beta-Hydroxypregn-5-en-20-one sulfate. Pregnenolone + 3'-Phosphoadenylyl sulfate <=> 3beta-Hydroxypregn-5-en-20-one sulfate + Adenosine 3',5'-bisphosphate (R08978, EC 2.8.2.2). Catalysed by alcohol sulfotransferase: Sult2b1.
17alpha-Hydroxyprogesterone <=> Androstenedione. 17alpha-Hydroxyprogesterone + [Reduced NADPH---hemoprotein reductase] + Oxygen <=> Androstenedione + Acetate + [Oxidized NADPH---hemoprotein reductase] + H2O (R08518, EC 1.14.14.32). Catalysed by steroid 17alpha-monooxygenase / 17alpha-hydroxyprogesterone deacetylase: Cyp17a1.
11beta-Hydroxyandrost-4-ene-3,17-dione <=> Adrenosterone. 11beta-Hydroxyandrost-4-ene-3,17-dione + NADP+ <=> Adrenosterone + NADPH + H+ (R04758, EC 1.1.1.146). Catalysed by corticosteroid 11-beta-dehydrogenase isozyme 1: Hsd11b1.
Androstenedione <=> 5alpha-Androstane-3,17-dione. 5alpha-Androstane-3,17-dione + NADP+ <=> Androstenedione + NADPH + H+ (R10242, EC 1.3.1.22). Catalysed by 3-oxo-5-alpha-steroid 4-dehydrogenase 1: Srd5a1; 3-oxo-5-alpha-steroid 4-dehydrogenase 2: Srd5a2; 3-oxo-5-alpha-steroid 4-dehydrogenase 3 / polyprenol reductase: Srd5a3.
5alpha-Androstane-3,17-dione <=> Dihydrotestosterone. 5alpha-Androstane-3,17-dione + NADPH + H+ <=> Dihydrotestosterone + NADP+ (R13220, EC 1.1.1.51, 1.1.1.64). Catalysed by aldo-keto reductase family 1 member C3: 110308148; testosterone 17beta-dehydrogenase (NADP+): Hsd17b3.
5alpha-Androstane-3,17-dione <=> Dihydrotestosterone. 5alpha-Androstane-3,17-dione + NADH + H+ <=> Dihydrotestosterone + NAD+ (R13221, EC 1.1.1.51). Catalysed by aldo-keto reductase family 1 member C3: 110308148.
Androsterone <=> 5alpha-Androstane-3,17-dione. Androsterone + NAD+ <=> 5alpha-Androstane-3,17-dione + NADH + H+ (R02476, EC 1.1.1.239, 1.1.1.-). Catalysed by 17beta-estradiol 17-dehydrogenase / all-trans-retinol dehydrogenase (NAD+) / 3alpha(17beta)-hydroxysteroid dehydrogenase (NAD+): 110303948; 11-cis-retinol dehydrogenase / 3alpha-hydroxysteroid dehydrogenase: Rdh5; retinol dehydrogenase / 3alpha-hydroxysteroid dehydrogenase: Dhrs9.
Androsterone <=> Androsterone glucuronide. Androsterone + UDP-glucuronate <=> Androsterone glucuronide + UDP (R02478, EC 2.4.1.17). Catalysed by glucuronosyltransferase: 110283898, 110288078, 110288413, 110288611, 110288988, 110288989, 110288990, 110288991, 110293925, 110293926, 110294338, 110295246, 110295248, 110295249, 110308636.

This pathway is Metabolic pathways - Mus caroli (Ryukyu mouse).
KEGG pathway mcal01100
